One subsystem of Path2Models BMID000000140767, a genome-scale metabolic model of Methylobacterium radiotolerans (strain ATCC 27329 / DSM 1819 / JCM 2831): 9 reactions and 25 genes.
The model assigns no subsystems; reactions are grouped by the KEGG pathway of their KEGG reaction, so a group may be only a fragment of its pathway. Arrows are two-way because the pipeline did not curate directions.

- 4-maleylacetoacetate <-> 4-fumarylacetoacetate(2-) in the intracellular. 4-Maleylacetoacetate cis-trans-isomerase (EC 5.2.1.2), encoded by maiA [Mrad2831_3679] or MetaCyc_GJB5_3722_MONOMER. KEGG R03181.
- H2O + 4-fumarylacetoacetate(2-) <-> H(+) + acetoacetate + fumarate(2-) in the intracellular. 4-fumarylacetoacetate fumarylhydrolase (EC 3.7.1.2), encoded by MetaCyc_GJB5_3088_MONOMER or MetaCyc_GJB5_3422_MONOMER. KEGG R01364.
- H2O + phenylacetonitrile <-> 2-phenylacetamide in the intracellular. 2-phenylacetamide hydro-lyase (nitrile-forming) (EC 4.2.1.84), encoded by nthA [Mrad2831_0904] or nthB [Mrad2831_0905]. KEGG R07854.
- H(+) + H2O + 2-phenylacetamide <-> H(+) + NH4(+) + phenylacetate in the intracellular. 2-phenylacetamide amidohydrolase (EC 3.5.1.4), encoded by MRAD2831_RS36445 [Mrad2831_0894] or MRAD2831_RS58260 [Mrad2831_5322] or MRAD2831_RS59175 [Mrad2831_5504]. KEGG R02540.
- H2O + acrylamide <-> acrylate + NH4(+) in the intracellular. R05551 (EC 3.5.1.4, 3.5.1.49), encoded by MRAD2831_RS36445 [Mrad2831_0894] or MRAD2831_RS58260 [Mrad2831_5322] or MRAD2831_RS59175 [Mrad2831_5504] or MetaCyc_GJB5_6236_MONOMER or MetaCyc_GJB5_232_MONOMER or MetaCyc_GJB5_657_MONOMER or MetaCyc_GJB5_907_MONOMER or MetaCyc_GJB5_1260_MONOMER or MetaCyc_GJB5_1739_MONOMER or MetaCyc_GJB5_2285_MONOMER or MetaCyc_GJB5_5384_MONOMER or MetaCyc_GJB5_900_MONOMER or MetaCyc_GJB5_3254_MONOMER or MetaCyc_GJB5_4482_MONOMER. KEGG R05551.
- H(+) + 2 H2O + acrylonitrile <-> H(+) + acrylate + NH4(+) in the intracellular. Acrylonitrile aminohydrolase (EC 3.5.5.1, 3.5.5.5, 3.5.5.7), encoded by MRAD2831_RS33230 [Mrad2831_0245]. KEGG R05358.
- (S)-lactate + acetyl-CoA(4-) <-> lactoyl-CoA(4-) + acetate in the intracellular. R05508 (EC 2.8.3.1), encoded by MRAD2831_RS33755 [Mrad2831_0354] or MRAD2831_RS43905 [Mrad2831_2401]. KEGG R05508.
- H2O + acrylonitrile <-> acrylamide in the intracellular. acrylamide hydro-lyase (EC 4.2.1.66, 4.2.1.84), encoded by nthA [Mrad2831_0904] or nthB [Mrad2831_0905] or MetaCyc_GJB5_910_MONOMER or MetaCyc_GJB5_911_MONOMER. KEGG R05379.
- H(+) + 4-maleylacetoacetate <-> homogentisate + dioxygen in the intracellular. Homogentisate:oxygen 1,2-oxidoreductase (decyclizing) (EC 1.13.11.5), no gene assigned. KEGG R02519.

Subsystem: Styrene degradation